One subsystem of Lactobacillus rhamnosus strain Lrh18 (Tjmoutinho/Lactobacillus), a genome-scale metabolic model of Lacticaseibacillus rhamnosus: 4 reactions and 6 genes.
The model file names no subsystems; reactions are grouped by the subsystem or pathway that their identifiers have in BiGG, VMH, KEGG or MetaCyc, so a group may be only a fragment of its pathway.

1. Sedoheptulose 1,7-bisphosphate D-glyceraldehyde-3-phosphate-lyase, EC 4.1.2.-, 4.1.2.13
   Sedoheptulose 1,7-bisphosphate ⇌ Glycerone-phosphate + D-Erythrose4-phosphate  (cytosol)
   Genes: 47715_._164_._peg_._1985 or 47715_._164_._peg_._40

2. D-Fructose 6-phosphate:D-glyceraldehyde-3-phosphate glycolaldehyde transferase, EC 2.2.1.1
   D-fructose-6-phosphate + Glyceraldehyde3-phosphate ⇌ D-Xylulose5-phosphate + D-Erythrose4-phosphate  (cytosol)
   Genes: 47715_._164_._peg_._2930 or 47715_._164_._peg_._2931

3. Sedoheptulose 1,7-bisphosphate 1-phosphohydrolase, EC 3.1.3.11, 3.1.3.37
   H2O + Sedoheptulose 1,7-bisphosphate → Phosphate + Sedoheptulose7-phosphate  (cytosol)
   Genes: 47715_._164_._peg_._399

4. D-fructose-6-phosphate D-erythrose-4-phosphate-lyase (adding phosphate; acetyl-phosphate-forming), EC 4.1.2.22
   Phosphate + D-fructose-6-phosphate → H2O + Acetylphosphate + D-Erythrose4-phosphate  (cytosol)
   Genes: 47715_._164_._peg_._33

Subsystem: Carbon fixation in photosynthetic organisms